Cardiolipin Biosynthesis CL(a-13:0/a-15:0/i-19:0/i-16:0) (SMP0044209, PW045113)

Organism: Homo sapiens
Category: Disease

Summary:
Cardiolipin (CL) is an important component of the inner mitochondrial membrane where it constitutes about 20% of the total lipid composition. It is essential for the optimal function of numerous enzymes that are involved in mitochondrial energy metabolism. (Wikipedia) Cardiolipin biosynthesis occurs mainly in the mitochondria, but there also exists an alternative synthesis route for CDP-diacylglycerol that takes place in the endoplasmic reticulum. This second route may supplement this pathway. All membrane-localized enzymes are coloured dark green in the image. First, dihydroxyacetone phosphate (or glycerone phosphate) from glycolysis is used by the cytosolic enzyme glycerol-3-phosphate dehydrogenase [NAD(+)] to synthesize sn-glycerol 3-phosphate. Second, the mitochondrial outer membrane enzyme glycerol-3-phosphate acyltransferase esterifies an acyl-group to the sn-1 position of sn-glycerol 3-phosphate to form 1-acyl-sn-glycerol 3-phosphate (lysophosphatidic acid or LPA). Third, the enzyme 1-acyl-sn-glycerol-3-phosphate acyltransferase converts LPA into phosphatidic acid (PA or 1,2-diacyl-sn-glycerol 3-phosphate) by esterifying an acyl-group to the sn-2 position of the glycerol backbone. PA is then transferred to the inner mitochondrial membrane to continue cardiolipin synthesis. Fourth, magnesium-dependent phosphatidate cytidylyltransferase catalyzes the conversion of PA into CDP-diacylglycerol. Fifth, CDP-diacylglycerol--glycerol-3-phosphate 3-phosphatidyltransferase synthesizes phosphatidylglycerophosphate (PGP). Sixth, phosphatidylglycerophosphatase and protein-tyrosine phosphatase dephosphorylates PGP to form phosphatidylglycerol (PG). Last, cardiolipin synthase catalyzes the synthesis of cardiolipin by transferring a phosphatidyl group from a second CDP-diacylglycerol to PG. It requires a divalent metal cation cofactor. Newly synthesized cardiolipins undergo remodeling, a process carried out by the enzyme tafazzin. A mutated tafazzin gene disrupts this post-synthetic remodeling and causes Barth syndrome (BTHS), an X-linked human disease (PMID: 16973164). BTHS patients seem to lack acyl specificity and consequently, many potential cardiolipin species can exist (PMID: 16226238).

Proteins:
Phosphatidate cytidylyltransferase 2 (CDS2, O95674); Cardiolipin synthase (CRLS1, Q9UJA2); CDP-diacylglycerol--glycerol-3-phosphate 3-phosphatidyltransferase, mitochondrial (PGS1, Q32NB8); Glycerol-3-phosphate acyltransferase 1, mitochondrial (GPAM, Q9HCL2); Glycerol-3-phosphate dehydrogenase [NAD(+)], cytoplasmic (GPD1, P21695); Phosphatidylglycerophosphatase and protein-tyrosine phosphatase 1 (PTPMT1, Q8WUK0); 1-acyl-sn-glycerol-3-phosphate acyltransferase epsilon (AGPAT5, Q9NUQ2)

Metabolites:
Anteisopentadecanoyl-CoA; Anteisotridecanoyl-CoA; CDP-DG(a-13:0/a-15:0); CDP-DG(i-19:0/i-16:0); CL(a-13:0/a-15:0/i-19:0/i-16:0); Coenzyme A; Cytidine monophosphate; Cytidine triphosphate; Dihydroxyacetone phosphate; Glycerol 3-phosphate; Hydrogen Ion; LPA(a-13:0/0:0); NAD; NADH; PA(a-13:0/a-15:0); PG(a-13:0/a-15:0); PGP(a-13:0/a-15:0); Phosphate; Pyrophosphate; Water

Steps:
1. NADH + Dihydroxyacetone phosphate + Hydrogen Ion => NAD + Glycerol 3-phosphate; catalyst: Glycerol-3-phosphate dehydrogenase [NAD(+)], cytoplasmic (GPD1)
2. Anteisotridecanoyl-CoA + Glycerol 3-phosphate => Coenzyme A + LPA(a-13:0/0:0); catalyst: Glycerol-3-phosphate acyltransferase 1, mitochondrial (GPAM)
3. Anteisopentadecanoyl-CoA + LPA(a-13:0/0:0) => Coenzyme A + PA(a-13:0/a-15:0); catalyst: 1-acyl-sn-glycerol-3-phosphate acyltransferase epsilon (AGPAT5)
4. Cytidine triphosphate + PA(a-13:0/a-15:0) => CDP-DG(a-13:0/a-15:0) + Pyrophosphate; catalyst: Phosphatidate cytidylyltransferase 2 (CDS2); EC 2.7.7.41
5. CDP-DG(a-13:0/a-15:0) + Glycerol 3-phosphate => Cytidine monophosphate + PGP(a-13:0/a-15:0); catalyst: CDP-diacylglycerol--glycerol-3-phosphate 3-phosphatidyltransferase, mitochondrial (PGS1); EC 2.7.8.5
6. Water + PGP(a-13:0/a-15:0) => PG(a-13:0/a-15:0) + Phosphate; catalyst: Phosphatidylglycerophosphatase and protein-tyrosine phosphatase 1 (PTPMT1)
7. PG(a-13:0/a-15:0) + CDP-DG(i-19:0/i-16:0) => Cytidine monophosphate + CL(a-13:0/a-15:0/i-19:0/i-16:0); catalyst: Cardiolipin synthase (CRLS1)

Linked pathways:
Glycolysis via Dihydroxyacetone phosphate

References:
PMID 16678169, PMID 21173190, PMID 22409430, PMID 18238778, PMID 16460752, PMID 24549054, PMID 7772607, PMID 14702039, PMID 17974005